Glycine, serine and threonine metabolism - Haemophilus influenzae C486
KEGG pathway hic00260
Organism: Haemophilus influenzae C486 (Prokaryotes > Bacteria > other Gammaproteobacteria > Haemophilus)
Derived from the reference map by orthology, which does not show that the pathway is active here.
Class: Metabolism > Amino acid metabolism

[Threonine biosynthesis, aspartate => homoserine => threonine (module M00018, complete in this genome)]
Step 1: L-Aspartate => 4-Phospho-L-aspartate. ATP + L-Aspartate <=> ADP + 4-Phospho-L-aspartate (R00480, EC 2.7.2.4). Catalysed by bifunctional aspartokinase / homoserine dehydrogenase 1: thrA (NTHIC486_00948).
Step 2: 4-Phospho-L-aspartate => L-Aspartate 4-semialdehyde. L-Aspartate 4-semialdehyde + Orthophosphate + NADP+ <=> 4-Phospho-L-aspartate + NADPH + H+ (R02291, EC 1.2.1.11). Catalysed by aspartate-semialdehyde dehydrogenase: asd (NTHIC486_00351).
Step 3: L-Aspartate 4-semialdehyde <=> L-Homoserine. L-Homoserine + NAD+ <=> L-Aspartate 4-semialdehyde + NADH + H+ (R01773, EC 1.1.1.3). Catalysed by bifunctional aspartokinase / homoserine dehydrogenase 1: thrA. Alternatively: L-Homoserine + NADP+ <=> L-Aspartate 4-semialdehyde + NADPH + H+ (R01775, EC 1.1.1.3). Catalysed by bifunctional aspartokinase / homoserine dehydrogenase 1: thrA.
Step 4: L-Homoserine => O-Phospho-L-homoserine. ATP + L-Homoserine <=> ADP + O-Phospho-L-homoserine (R01771, EC 2.7.1.39). Catalysed by homoserine kinase: thrB (NTHIC486_00949).
Step 5: O-Phospho-L-homoserine => L-Threonine. O-Phospho-L-homoserine + H2O <=> L-Threonine + Orthophosphate (R01466, EC 4.2.3.1). Catalysed by threonine synthase: thrC (NTHIC486_00950).

[Serine biosynthesis, glycerate-3P => serine (module M00020, complete in this genome)]
Step 1: 3-Phospho-D-glycerate <=> 3-Phosphonooxypyruvate. 3-Phospho-D-glycerate + NAD+ <=> 3-Phosphonooxypyruvate + NADH + H+ (R01513, EC 1.1.1.95). Catalysed by D-3-phosphoglycerate dehydrogenase / 2-oxoglutarate reductase: serA (NTHIC486_00522).
Step 2: 3-Phosphonooxypyruvate <=> O-Phospho-L-serine. O-Phospho-L-serine + 2-Oxoglutarate <=> 3-Phosphonooxypyruvate + L-Glutamate (R04173, EC 2.6.1.52). Catalysed by phosphoserine aminotransferase: serC (NTHIC486_01576).
Step 3: O-Phospho-L-serine => L-Serine. O-Phospho-L-serine + H2O <=> L-Serine + Orthophosphate (R00582, EC 3.1.3.3). Catalysed by phosphoserine phosphatase: serB (NTHIC486_01755).

[Further reactions]
L-Aspartate 4-semialdehyde => L-2,4-Diaminobutanoate. L-Glutamate + L-Aspartate 4-semialdehyde <=> 2-Oxoglutarate + L-2,4-Diaminobutanoate (R06977, EC 2.6.1.76). Catalysed by diaminobutyrate-2-oxoglutarate transaminase: dat (NTHIC486_00024).
Glycine <=> L-Serine. 5,10-Methylenetetrahydrofolate + Glycine + H2O <=> Tetrahydrofolate + L-Serine (R00945, EC 2.1.2.1). Catalysed by glycine hydroxymethyltransferase: glyA (NTHIC486_00092).
L-Serine => Pyruvate. L-Serine <=> Pyruvate + Ammonia (R00220, EC 4.3.1.17, 4.3.1.19). Catalysed by L-serine dehydratase: sdaA (NTHIC486_00701); threonine dehydratase: ilvA (NTHIC486_00244).
Dihydrolipoylprotein => Lipoylprotein. Dihydrolipoylprotein + NAD+ <=> Lipoylprotein + NADH + H+ (R03815, EC 1.8.1.4). Catalysed by dihydrolipoyl dehydrogenase: lpdA (NTHIC486_01426).
L-2,4-Diaminobutanoate => 1,3-Diaminopropane. L-2,4-Diaminobutanoate <=> 1,3-Diaminopropane + CO2 (R07650, EC 4.1.1.86). Catalysed by L-2,4-diaminobutyrate decarboxylase: ddc (NTHIC486_00027).
L-Allothreonine => L-2-Amino-3-oxobutanoic acid. L-Allothreonine + NADP+ <=> L-2-Amino-3-oxobutanoic acid + NADPH + H+ (R10851, EC 1.1.1.381). Catalysed by 3-hydroxy acid dehydrogenase / malonic semialdehyde reductase: ydfG (NTHIC486_01281).
L-Threonine => 2-Oxobutanoate. L-Threonine <=> 2-Oxobutanoate + Ammonia (R00996, EC 4.3.1.19). Catalysed by threonine dehydratase: ilvA.
L-Serine => Phosphatidylserine. CDP-diacylglycerol + L-Serine <=> CMP + Phosphatidylserine (R01800, EC 2.7.8.8). Catalysed by CDP-diacylglycerol---serine O-phosphatidyltransferase: pssA (NTHIC486_00563).
L-Serine => L-Tryptophan. L-Serine + Indoleglycerol phosphate <=> L-Tryptophan + D-Glyceraldehyde 3-phosphate + H2O (R02722, EC 4.2.1.20). Catalysed by tryptophan synthase alpha chain: trpA (NTHIC486_01279); tryptophan synthase beta chain: trpB (NTHIC486_01280).
D-Glycerate <=> Hydroxypyruvate. D-Glycerate + NAD+ <=> Hydroxypyruvate + NADH + H+ (R01388, EC 1.1.1.29). Catalysed by glycerate dehydrogenase: NTHIC486_01151.
D-Glycerate => 2-Phospho-D-glycerate. D-Glycerate + ATP <=> 2-Phospho-D-glycerate + ADP (R08572, EC 2.7.1.165). Catalysed by glycerate 2-kinase: glxK (NTHIC486_00946).
2-Phospho-D-glycerate <=> 3-Phospho-D-glycerate (R01518, EC 5.4.2.11). Catalysed by 2,3-bisphosphoglycerate-dependent phosphoglycerate mutase: gpmA (NTHIC486_00224).

[Modules complete in this genome]
Serine biosynthesis, glycerate-3P => serine (M00020)
Threonine biosynthesis, aspartate => homoserine => threonine (M00018)
